One subsystem of Generated by homology with MetaCyc database (JunGeng/Microbiota-D3), a genome-scale metabolic model of an organism or community that the file does not name: 4 reactions and 5 genes.

reaction | equation | compartment | EC | gene rule | PMID
aspartate kinase;aspartokinase | ATP + L-aspartate => ADP + L-aspartyl-4-phosphate | system | 2.7.2.4 | WP_003498042.1 or WP_003502902.1 | -
aspartate semialdehyde dehydrogenase;aspartate-beta-semialdehyde dehydrogenase;aspartate-semialdehyde dehydrogenase | L-aspartate 4-semialdehyde + NADP+ + phosphate <=> L-aspartyl-4-phosphate + NADPH + H+ | system | 1.2.1.11 | WP_009298123.1 | -
carboxyspermidine dehydrogenase | L-aspartate 4-semialdehyde + NADPH + H+ + putrescine => carboxyspermidine + NADP+ + H2O | system | 1.5.1.43 | WP_003503357.1 | -
carboxyspermidine decarboxylase | carboxyspermidine + H+ => CO2 + spermidine | system | - | WP_003503358.1 | 20534592

Genes: WP_003498042.1, WP_003502902.1, WP_009298123.1, WP_003503357.1, WP_003503358.1

Subsystem: spermidine biosynthesis II